Exopolysaccharide biosynthesis - Erythrobacter sp. SDW2
KEGG pathway erys00543
Organism: Erythrobacter sp. SDW2 (Prokaryotes > Bacteria > Alphaproteobacteria > Erythrobacter)
Derived from the reference map by orthology, which does not show that the pathway is active here.
Only part of this genome's gene assignments is listed here.
Class: Metabolism > Glycan biosynthesis and metabolism

Genes
  LY632_05950: serine O-acetyltransferase [K00640; EC 2.3.1.30]
